Butanoate metabolism - Geobacillus sp. GHH01
KEGG pathway ggh00650
Organism: Geobacillus sp. GHH01 (Prokaryotes > Bacteria > Bacilli > Geobacillus)
The steps and any description are KEGG's general ones. This genome's genes are matched to them by orthology.
Class: Metabolism > Carbohydrate metabolism

## Ketone body biosynthesis, acetyl-CoA => acetoacetate/3-hydroxybutyrate/acetone (module M00088, partly present)
(1) Acetyl-CoA <=> Acetoacetyl-CoA. 2 Acetyl-CoA <=> CoA + Acetoacetyl-CoA (R00238, EC 2.3.1.9). Catalysed by acetyl-CoA C-acetyltransferase: thlA2 (GHH_c16740), thlA3 (GHH_c20420), mmgA (GHH_c34920).
(2) Acetoacetyl-CoA + Acetyl-CoA => (S)-3-Hydroxy-3-methylglutaryl-CoA. Reaction R01978. No gene is listed for this step.
(3) (S)-3-Hydroxy-3-methylglutaryl-CoA => Acetoacetate + Acetyl-CoA. (S)-3-Hydroxy-3-methylglutaryl-CoA <=> Acetyl-CoA + Acetoacetate (R01360, EC 4.1.3.4). Catalysed by hydroxymethylglutaryl-CoA lyase: yngG1 (GHH_c06860), yngG2 (GHH_c16180).
(4) Acetoacetate <=> (R)-3-Hydroxybutanoate. (R)-3-Hydroxybutanoate + NAD+ <=> Acetoacetate + NADH + H+ (R01361, EC 1.1.1.30). Catalysed by 3-hydroxybutyrate dehydrogenase: yxjF (GHH_c20430).
(5) From the product of step 3: Acetoacetate => Acetone. Reaction R01366. No gene is listed for this step.

## Further reactions
  4-Aminobutanoate <=> Succinate semialdehyde. 4-Aminobutanoate + 2-Oxoglutarate <=> Succinate semialdehyde + L-Glutamate (R01648, EC 2.6.1.19). Catalysed by 4-aminobutyrate aminotransferase: GHH_c19770; 4-aminobutyrate aminotransferase / (S)-3-amino-2-methylpropionate transaminase / 5-aminovalerate transaminase: gabT (GHH_c19780).
  Acetoacetate <=> Acetoacetyl-CoA. Succinyl-CoA + Acetoacetate <=> Succinate + Acetoacetyl-CoA (R00410, EC 2.8.3.5). Catalysed by 3-oxoacid CoA-transferase subunit A: scoA (GHH_c20460); 3-oxoacid CoA-transferase subunit B: scoB (GHH_c20450).
  Acetoacetate => Acetoacetyl-CoA. ATP + Acetoacetate + CoA <=> AMP + Diphosphate + Acetoacetyl-CoA (R01357, EC 6.2.1.16). Catalysed by acetoacetyl-CoA synthetase: acsA1 (GHH_c14630).
  Succinate <=> Fumarate. Quinone + Succinate <=> Hydroquinone + Fumarate (R02164, EC 1.3.5.1). Catalysed by succinate dehydrogenase flavoprotein subunit: sdhA (GHH_c27490); succinate dehydrogenase iron-sulfur subunit: sdhB (GHH_c27480); succinate dehydrogenase cytochrome b subunit: sdhC (GHH_c27500).
  (R)-Malate <=> Pyruvate. (R)-Malate + NAD+ <=> Pyruvate + CO2 + NADH + H+ (R00215, EC 1.1.1.83). Catalysed by tartrate dehydrogenase/decarboxylase / D-malate dehydrogenase: ycsA (GHH_c35360).
  Pyruvate => (S)-2-Acetolactate. (S)-2-Acetolactate + CO2 <=> 2 Pyruvate (R00226, EC 2.2.1.6). Catalysed by acetolactate synthase I/II/III large subunit: GHH_c03940, ilvB1 (GHH_c21070), ilvB2 (GHH_c27390); acetolactate synthase I/III small subunit: ilvH (GHH_c27380).
  Pyruvate => Acetyl-CoA. 2 Reduced ferredoxin + Acetyl-CoA + CO2 + 2 H+ <=> 2 Oxidized ferredoxin + Pyruvate + CoA (R01196, EC 1.2.7.11). Catalysed by 2-oxoglutarate/2-oxoacid ferredoxin oxidoreductase subunit alpha: korA (GHH_c12260); 2-oxoglutarate/2-oxoacid ferredoxin oxidoreductase subunit beta: korB (GHH_c12270).
  Butanal => Butanoyl-CoA. Butanal + CoA + NAD+ <=> Butanoyl-CoA + NADH + H+ (R01172, EC 1.2.1.10). Catalysed by acetaldehyde dehydrogenase: pheF (GHH_c14830).
  Butanoyl-CoA <=> Butanoylphosphate. Butanoyl-CoA + Orthophosphate <=> CoA + Butanoylphosphate (R01174, EC 2.3.1.19). Catalysed by phosphate butyryltransferase: ptb (GHH_c24550).
  Butanoyl-CoA => Crotonoyl-CoA. Butanoyl-CoA + FAD <=> FADH2 + Crotonoyl-CoA (R01175, EC 1.3.8.1). Catalysed by butyryl-CoA dehydrogenase: acdA (GHH_c34890).
  Butanoic acid <=> Butanoylphosphate. ATP + Butanoic acid <=> ADP + Butanoylphosphate (R01688, EC 2.7.2.7). Catalysed by butyrate kinase: buk (GHH_c24530).
  Crotonoyl-CoA <=> (S)-3-Hydroxybutanoyl-CoA. (S)-3-Hydroxybutanoyl-CoA <=> Crotonoyl-CoA + H2O (R03026, EC 4.2.1.150, 4.2.1.17). Catalysed by enoyl-CoA hydratase: GHH_c20820; short-chain-enoyl-CoA hydratase: GHH_c14660, yngF (GHH_c16190).
  (S)-3-Hydroxybutanoyl-CoA <=> Acetoacetyl-CoA. (S)-3-Hydroxybutanoyl-CoA + NAD+ <=> Acetoacetyl-CoA + NADH + H+ (R01975, EC 1.1.1.35). Catalysed by 3-hydroxyacyl-CoA dehydrogenase: fadN (GHH_c30830).
  (S)-3-Hydroxybutanoyl-CoA <=> Acetoacetyl-CoA. (S)-3-Hydroxybutanoyl-CoA + NADP+ <=> Acetoacetyl-CoA + NADPH + H+ (R01976, EC 1.1.1.157). Catalysed by 3-hydroxybutyryl-CoA dehydrogenase: GHH_c03770, hbd1 (GHH_c12430), hbd2 (GHH_c14650), mmgB1 (GHH_c20790), mmgB2 (GHH_c34910).
  (R)-3-Hydroxybutanoyl-CoA <=> Crotonoyl-CoA. (R)-3-Hydroxybutanoyl-CoA <=> Crotonoyl-CoA + H2O (R03027, EC 4.2.1.55). Catalysed by 3-hydroxybutyryl-CoA dehydratase: GHH_c22030.
